Exchange and demand reactions in Pediococcus acidilactici ZPA017
Subsystem of EMBL GEMs Pediococcus acidilactici ZPA017, a genome-scale metabolic model of Pediococcus acidilactici ZPA017. It holds 130 reactions.

Boundary reactions, extracellular space, both ways: (S)-Propane-1,2-diol; D-Glucose; H2O; 1,3-Propanediol; Meso-2,6-Diaminoheptanedioate; 2-Dehydro-D-gluconate; H+; 2 Hydroxymethyl phenol; 2-Phosphoglycolate; 3,4-Dihydroxybenzoate; L-Leucine; 4-Aminobenzoate; Chloride; L-alanine-D-glutamate-meso-2,6-diaminoheptanedioate-D-alanine; L-Arabinose; L Arabinitol; 4-Aminobutanoate; Acetaldehyde; Choline; Phosphate; Riboflavin; Ammonium; 2-Oxoglutarate; D-Alanyl-D-alanine; D-Alanine; L-Glutamine; L-Threonine; L-Arginine; Allantoin; Cys-Gly; Maltose; Amylose (n=300 repeat units, alpha-1,4-glc); N-Acetyl-D-glucosamine(anhydrous)N-Acetylmuramic acid; D Arabinose; Fe3+; Arbutin; L-Lysine; Ornithine; L-Aspartate; L-Phenylalanine; Potassium; L-Proline; Cellobiose; Methanol; Alpha Methyl D glucoside; Beta Methylglucoside; Butyrate (n-C4:0); Benzyl alcohol; Benzoate; Calcium; Choline sulfate; Magnesium; Mn2+; Co2+; Zinc; CO2; L-Carnitine; Cytosine; Cu2+; Cu+; O2; L-Glutamate; Cytidine; Diacetyl; Dimethyl sulfide; Dimethyl sulfoxide; Deoxyribose; D-Galacturonate; Ethanolamine; Fe2+; D-Fructose; D-Galactose; D-Gluconate; D Gluconate; D-Glucuronate; D-Glyceraldehyde; Glycine betaine; Glycolate; Glycogen (n=1500 repeat units) (glc alpha 1,4/6 glc); Glycerol; Guanine; Hydrogen sulfide; L-Histidine; 4-Hydroxyphenylacetate; Hydroquinone; Hypoxanthine; Indole; Myo-Inositol; Lactose; L-alanine-L-glutamate; L-Lactate; Maltohexaose; D-Mannose 1-phosphate; D-Mannose 6-phosphate; D-Mannose; Two linked disacharide pentapeptide murein units (uncrosslinked, middle of chain); Two disacharide linked murein units, pentapeptide crosslinked tetrapeptide (A2pm->D-ala) (middle of chain); Two disacharide linked murein units, pentapeptide corsslinked tripeptide (A2pm->A2pm) (middle of chain); Three linked disacharide pentapeptide murein units (uncrosslinked, middle of chain); Three disacharide linked murein units (pentapeptide crosslinked tetrapeptide (A2pm->D-ala) tetrapeptide corsslinked tetrapeptide (A2pm->D-ala)) (middle of chain); Melibiose; L-Methionine; L Methionine S oxide; Undecaprenyl-diphospho-N-acetylmuramoyl-(N-acetylglucosamine)-L-ala-D-glu-meso-2,6-diaminopimeloyl-D-ala-D-ala; Undecaprenyl diphosphate; Nicotinamide; Nitrite; Uridine; Undecaprenyl diphosphate galactose-rhamnose-mannose-abequose-acetyl; Phthiocerol dimycocerosate A (Mtb); (R)-Pantothenate; Putrescine; Pyruvate; Urate; L-Tyrosine; L-Valine; Ribitol; Spermidine; Urea; D-Ribose; L-Rhamnose; Salicin; D-Sorbitol; Sucrose; Thiamin; Thymidine; Uracil; Xanthine; D-Xylose.

Boundary reactions, cytosol, leaves the system: 4-hydroxy-5-methyl-3(2H)-furanone.